Carbon metabolism - Rhodococcus sp. M8-33
KEGG pathway rhoq01200
Organism: Rhodococcus sp. M8-33 (Prokaryotes > Bacteria > Actinomycetota > Rhodococcus)
Projected from a reference pathway through KEGG orthologs, so not all of it need apply to this organism.
Only part of this genome's gene assignments is listed here.
Class: Pathway map

Carbon metabolism is the most basic aspect of life. This map presents an overall view of central carbon metabolism, where the number of carbons is shown for each compound denoted by a circle, excluding a cofactor (CoA, CoM, THF, or THMPT) that is replaced by an asterisk. The map contains carbon utilization pathways of glycolysis (map00010), pentose phosphate pathway (map00030), and citrate cycle (map00020), and six known carbon fixation pathways (map00710 and map00720) as well as some pathways of methane metabolism (map00680). The six carbon fixation pathways are: (1) reductive pentose phosphate cycle (Calvin cycle) in plants and cyanobacteria that perform oxygenic photosynthesis, (2) reductive citrate cycle in photosynthetic green sulfur bacteria and some chemolithoautotrophs, (3) 3-hydroxypropionate bi-cycle in photosynthetic green nonsulfur bacteria, two variants of 4-hydroxybutyrate pathways in Crenarchaeota called (4) hydroxypropionate-hydroxybutyrate cycle and (5) dicarboxylate-hydroxybutyrate cycle, and (6) reductive acetyl-CoA pathway in methanogenic bacteria.

## Pentose phosphate pathway, oxidative phase, glucose-6P => ribulose-5P (module M00006, complete in this genome)
(1) beta-D-Glucose 6-phosphate => D-Glucono-1,5-lactone 6-phosphate. beta-D-Glucose 6-phosphate + NADP+ <=> D-Glucono-1,5-lactone 6-phosphate + NADPH + H+ (R02736, EC 1.1.1.363, 1.1.1.49). Catalysed by glucose-6-phosphate 1-dehydrogenase: zwf (QWW98_02970), zwf (QWW98_15865). Alternatively: beta-D-Glucose 6-phosphate + NAD+ <=> D-Glucono-1,5-lactone 6-phosphate + NADH + H+ (R10907, EC 1.1.1.363). Catalysed by glucose-6-phosphate 1-dehydrogenase: zwf.
(2) D-Glucono-1,5-lactone 6-phosphate => 6-Phospho-D-gluconate. D-Glucono-1,5-lactone 6-phosphate + H2O <=> 6-Phospho-D-gluconate (R02035, EC 3.1.1.31). Catalysed by 6-phosphogluconolactonase: pgl (QWW98_02960).
(3) 6-Phospho-D-gluconate => D-Ribulose 5-phosphate. 6-Phospho-D-gluconate + NADP+ <=> D-Ribulose 5-phosphate + CO2 + NADPH + H+ (R01528, EC 1.1.1.44). Catalysed by 6-phosphogluconate dehydrogenase: gndA (QWW98_03715). Alternatively: 6-Phospho-D-gluconate + NAD+ <=> D-Ribulose 5-phosphate + CO2 + NADH + H+ (R10221, EC 1.1.1.343). Catalysed by 6-phosphogluconate dehydrogenase: gndA.

## Citrate cycle, second carbon oxidation, 2-oxoglutarate => oxaloacetate (module M00011, complete in this genome)
(1) 2-Oxoglutarate + Enzyme N6-(lipoyl)lysine => [Dihydrolipoyllysine-residue succinyltransferase] S-succinyldihydrolipoyllysine. Reaction R00621 then R03316 or R01700.
(2) [Dihydrolipoyllysine-residue succinyltransferase] S-succinyldihydrolipoyllysine => Succinyl-CoA + Enzyme N6-(dihydrolipoyl)lysine. Reaction R02570.
(3) Enzyme N6-(dihydrolipoyl)lysine => Enzyme N6-(lipoyl)lysine. Enzyme N6-(dihydrolipoyl)lysine + NAD+ <=> Enzyme N6-(lipoyl)lysine + NADH + H+ (R07618, EC 1.8.1.4). Catalysed by dihydrolipoyl dehydrogenase: lpdA (QWW98_09640), lpdA (QWW98_12290).
(4) Succinyl-CoA <=> Succinate. ATP + Succinate + CoA <=> ADP + Orthophosphate + Succinyl-CoA (R00405, EC 6.2.1.5). Catalysed by succinyl-CoA synthetase alpha subunit: sucD (QWW98_24375); succinyl-CoA synthetase beta subunit: sucC (QWW98_24370).
(5) Succinate <=> Fumarate. Quinone + Succinate <=> Hydroquinone + Fumarate (R02164, EC 1.3.5.1). Catalysed by succinate dehydrogenase flavoprotein subunit: sdhA (QWW98_07420); succinate dehydrogenase cytochrome b subunit: sdhC (QWW98_07410).
(6) Fumarate <=> (S)-Malate. Reaction R01082.
(7) (S)-Malate => Oxaloacetate. (S)-Malate + NAD+ <=> Oxaloacetate + NADH + H+ (R00342, EC 1.1.1.37). Catalysed by malate dehydrogenase: QWW98_02090. Alternatively: (S)-Malate + Quinone <=> Oxaloacetate + Hydroquinone (R00361, EC 1.1.5.4). Catalysed by malate dehydrogenase (quinone): mqo (QWW98_01335).

## Entner-Doudoroff pathway, glucose-6P => glyceraldehyde-3P + pyruvate (module M00008, complete in this genome)
(1) beta-D-Glucose 6-phosphate => D-Glucono-1,5-lactone 6-phosphate. Reaction R02736 (zwf), as in step 1 of module M00006.
(2) D-Glucono-1,5-lactone 6-phosphate => 6-Phospho-D-gluconate. Reaction R02035 (pgl), as in step 2 of module M00006.
(3) 6-Phospho-D-gluconate => 2-Dehydro-3-deoxy-6-phospho-D-gluconate. 6-Phospho-D-gluconate <=> 2-Dehydro-3-deoxy-6-phospho-D-gluconate + H2O (R02036, EC 4.2.1.12). Catalysed by phosphogluconate dehydratase: edd (QWW98_15870).
(4) 2-Dehydro-3-deoxy-6-phospho-D-gluconate <=> D-Glyceraldehyde 3-phosphate + Pyruvate (R05605, EC 4.1.2.14). Catalysed by 2-dehydro-3-deoxyphosphogluconate aldolase / (4S)-4-hydroxy-2-oxoglutarate aldolase: eda (QWW98_15875).

## Glycine cleavage system (module M00621, complete in this genome)
(1) Glycine + Lipoylprotein <=> [Protein]-S8-aminomethyldihydrolipoyllysine + CO2 (R03425, EC 1.4.4.2). Catalysed by glycine cleavage system P protein (glycine dehydrogenase): gcvP (QWW98_03780).
(2) [Protein]-S8-aminomethyldihydrolipoyllysine + Tetrahydrofolate <=> Dihydrolipoylprotein + 5,10-Methylenetetrahydrofolate + Ammonia (R04125, EC 2.1.2.10). Catalysed by glycine cleavage system T protein (aminomethyltransferase): gcvT (QWW98_05345).
(3) Dihydrolipoylprotein => Lipoylprotein. Dihydrolipoylprotein + NAD+ <=> Lipoylprotein + NADH + H+ (R03815, EC 1.8.1.4). Catalysed by dihydrolipoyl dehydrogenase: lpdA.
(4) From the substrate of step 2: Glycine + Tetrahydrofolate => Ammonia + 5,10-Methylenetetrahydrofolate. Glycine + Tetrahydrofolate + NAD+ <=> 5,10-Methylenetetrahydrofolate + Ammonia + CO2 + NADH + H+ (R01221, EC 1.4.1.27). Catalysed by glycine cleavage system P protein (glycine dehydrogenase): gcvP; dihydrolipoyl dehydrogenase: lpdA; glycine cleavage system T protein (aminomethyltransferase): gcvT; glycine cleavage system H protein: gcvH (QWW98_03805).

## Serine biosynthesis, glycerate-3P => serine (module M00020, complete in this genome)
(1) 3-Phospho-D-glycerate => 3-Phosphonooxypyruvate. 3-Phospho-D-glycerate + NAD+ <=> 3-Phosphonooxypyruvate + NADH + H+ (R01513, EC 1.1.1.95). Catalysed by D-3-phosphoglycerate dehydrogenase / 2-oxoglutarate reductase: serA (QWW98_06090).
(2) 3-Phosphonooxypyruvate => O-Phospho-L-serine. O-Phospho-L-serine + 2-Oxoglutarate <=> 3-Phosphonooxypyruvate + L-Glutamate (R04173, EC 2.6.1.52). Catalysed by phosphoserine aminotransferase: serC (QWW98_23745).
(3) O-Phospho-L-serine => L-Serine. O-Phospho-L-serine + H2O <=> L-Serine + Orthophosphate (R00582, EC 3.1.3.3). Catalysed by phosphoserine phosphatase: serB (QWW98_06310).

## Glyoxylate cycle (module M00012, complete in this genome)
(1) Acetyl-CoA + Oxaloacetate <=> Citrate. Reaction R00351.
(2) Citrate => cis-Aconitate. Citrate <=> cis-Aconitate + H2O (R01325, EC 4.2.1.3). Catalysed by aconitate hydratase A / 2-methylisocitrate dehydratase: acnA (QWW98_03090).
(3) cis-Aconitate => Isocitrate. Isocitrate <=> cis-Aconitate + H2O (R01900, EC 4.2.1.3). Catalysed by aconitate hydratase A / 2-methylisocitrate dehydratase: acnA.
(4) Isocitrate => Glyoxylate. Isocitrate <=> Succinate + Glyoxylate (R00479, EC 4.1.3.1). Catalysed by isocitrate/methylisocitrate lyase: aceA (QWW98_09545).
(5) Acetyl-CoA + Glyoxylate <=> (S)-Malate. (S)-Malate + CoA <=> Acetyl-CoA + H2O + Glyoxylate (R00472, EC 2.3.3.9). Catalysed by malate synthase: QWW98_03765.
(6) (S)-Malate <=> Oxaloacetate. Reaction R00342 (QWW98_02090), as in step 7 of module M00011.

## Pyruvate oxidation, pyruvate => acetyl-CoA (module M00307, complete in this genome)
(1) Pyruvate + Thiamin diphosphate => 2-(alpha-Hydroxyethyl)thiamine diphosphate. Pyruvate + Thiamin diphosphate <=> 2-(alpha-Hydroxyethyl)thiamine diphosphate + CO2 (R00014, EC 1.2.4.1). Catalysed by pyruvate dehydrogenase E1 component subunit alpha: pdhA (QWW98_04495); pyruvate dehydrogenase E1 component: QWW98_20075.
(2) 2-(alpha-Hydroxyethyl)thiamine diphosphate + Enzyme N6-(lipoyl)lysine <=> [Dihydrolipoyllysine-residue acetyltransferase] S-acetyldihydrolipoyllysine + Thiamin diphosphate (R03270, EC 1.2.4.1). Catalysed by pyruvate dehydrogenase E1 component subunit alpha: pdhA; pyruvate dehydrogenase E1 component: QWW98_20075.
(3) [Dihydrolipoyllysine-residue acetyltransferase] S-acetyldihydrolipoyllysine => Acetyl-CoA + Enzyme N6-(dihydrolipoyl)lysine. Acetyl-CoA + Enzyme N6-(dihydrolipoyl)lysine <=> CoA + [Dihydrolipoyllysine-residue acetyltransferase] S-acetyldihydrolipoyllysine (R02569, EC 2.3.1.12). Catalysed by pyruvate dehydrogenase E2 component (dihydrolipoyllysine-residue acetyltransferase): QWW98_04485, QWW98_12295.
* Alternative to steps 1-3: Pyruvate => Acetyl-CoA. Pyruvate + CoA + NAD+ <=> Acetyl-CoA + CO2 + NADH + H+ (R00209, EC 1.2.1.104). Catalysed by pyruvate dehydrogenase E1 component subunit alpha: pdhA; pyruvate dehydrogenase E1 component: QWW98_20075; dihydrolipoyl dehydrogenase: lpdA; pyruvate dehydrogenase E2 component (dihydrolipoyllysine-residue acetyltransferase): QWW98_04485, QWW98_12295. Alternatively: 2 Reduced ferredoxin + Acetyl-CoA + CO2 + 2 H+ <=> 2 Oxidized ferredoxin + Pyruvate + CoA (R01196, EC 1.2.7.1). Catalysed by pyruvate-ferredoxin/flavodoxin oxidoreductase: nifJ (QWW98_14065). Alternatively: Pyruvate + CoA + Oxidized flavodoxin <=> Acetyl-CoA + CO2 + Reduced flavodoxin (R10866, EC 1.2.8.1). Catalysed by pyruvate-ferredoxin/flavodoxin oxidoreductase: nifJ.
(4) Enzyme N6-(dihydrolipoyl)lysine => Enzyme N6-(lipoyl)lysine. Reaction R07618 (lpdA), as in step 3 of module M00011.

## Pentose phosphate pathway (Pentose phosphate cycle) (module M00004, partly present)
(1) beta-D-Glucose 6-phosphate => D-Glucono-1,5-lactone 6-phosphate. Reaction R02736 (zwf), as in step 1 of module M00006. Alternatively: Reaction R10907 (zwf), as in step 1 of module M00006.
(2) D-Glucono-1,5-lactone 6-phosphate => 6-Phospho-D-gluconate. Reaction R02035 (pgl), as in step 2 of module M00006.
(3) 6-Phospho-D-gluconate => D-Ribulose 5-phosphate. Reaction R01528 (gndA), as in step 3 of module M00006. Alternatively: Reaction R10221 (gndA), as in step 3 of module M00006.
(4) D-Ribulose 5-phosphate <=> D-Xylulose 5-phosphate (R01529, EC 5.1.3.1). Catalysed by ribulose-phosphate 3-epimerase: rpe (QWW98_02860), rpe (QWW98_24165).
(5) From the product of step 3: D-Ribulose 5-phosphate <=> D-Ribose 5-phosphate. Reaction R01056.
(6) D-Ribose 5-phosphate + D-Xylulose 5-phosphate <=> Sedoheptulose 7-phosphate + D-Glyceraldehyde 3-phosphate. Reaction R01641.
(7) Sedoheptulose 7-phosphate + D-Glyceraldehyde 3-phosphate <=> D-Erythrose 4-phosphate + D-Fructose 6-phosphate (R08575, EC 2.2.1.2). Catalysed by transaldolase: tal (QWW98_02975).
(8) D-Erythrose 4-phosphate + D-Xylulose 5-phosphate <=> D-Fructose 6-phosphate + D-Glyceraldehyde 3-phosphate. Reaction R01067.
(9) D-Fructose 6-phosphate <=> alpha-D-Glucose 6-phosphate. alpha-D-Glucose 6-phosphate <=> D-Fructose 6-phosphate (R13199, EC 5.3.1.9). Catalysed by glucose-6-phosphate isomerase: pgi (QWW98_15025), pgi (QWW98_24340).
(10) alpha-D-Glucose 6-phosphate <=> beta-D-Glucose 6-phosphate (R02739, EC 5.3.1.9). Catalysed by glucose-6-phosphate isomerase: pgi.

## Propanoyl-CoA metabolism, propanoyl-CoA => succinyl-CoA (module M00741, partly present)
(1) Propanoyl-CoA => (S)-Methylmalonyl-CoA. Reaction R01859.
(2) (S)-Methylmalonyl-CoA => (R)-Methylmalonyl-CoA. (R)-Methylmalonyl-CoA <=> (S)-Methylmalonyl-CoA (R02765, EC 5.1.99.1). Catalysed by methylmalonyl-CoA/ethylmalonyl-CoA epimerase: mce (QWW98_00040).
(3) (R)-Methylmalonyl-CoA <=> Succinyl-CoA (R00833, EC 5.4.99.2). Catalysed by methylmalonyl-CoA mutase: mutA (QWW98_03170), scpA (QWW98_03175).

## Further reactions
* 3-Hydroxypropionyl-CoA => Propenoyl-CoA. 3-Hydroxypropionyl-CoA <=> Propenoyl-CoA + H2O (R03045, EC 4.2.1.17). Catalysed by 3-hydroxyacyl-CoA dehydrogenase / enoyl-CoA hydratase / 3-hydroxybutyryl-CoA epimerase: QWW98_19600.
* Crotonoyl-CoA <=> (S)-3-Hydroxybutanoyl-CoA. (S)-3-Hydroxybutanoyl-CoA <=> Crotonoyl-CoA + H2O (R03026, EC 4.2.1.17). Catalysed by 3-hydroxyacyl-CoA dehydrogenase / enoyl-CoA hydratase / 3-hydroxybutyryl-CoA epimerase: QWW98_19600.
* (S)-3-Hydroxybutanoyl-CoA <=> Acetoacetyl-CoA. (S)-3-Hydroxybutanoyl-CoA + NAD+ <=> Acetoacetyl-CoA + NADH + H+ (R01975, EC 1.1.1.35). Catalysed by 3-hydroxyacyl-CoA dehydrogenase / enoyl-CoA hydratase / 3-hydroxybutyryl-CoA epimerase: QWW98_19600.
* Acetoacetyl-CoA <=> Acetyl-CoA. 2 Acetyl-CoA <=> CoA + Acetoacetyl-CoA (R00238, EC 2.3.1.9). Catalysed by acetyl-CoA C-acetyltransferase: QWW98_16825.
* Phosphoenolpyruvate => Oxaloacetate. Orthophosphate + Oxaloacetate <=> H2O + Phosphoenolpyruvate + CO2 (R00345, EC 4.1.1.31). Catalysed by phosphoenolpyruvate carboxylase: ppc (QWW98_02930).
* (2S)-Ethylmalonyl-CoA <=> (2R)-Ethylmalonyl-CoA (R09979, EC 5.1.99.1). Catalysed by methylmalonyl-CoA/ethylmalonyl-CoA epimerase: mce.
* D-Glyceraldehyde 3-phosphate <=> Glycerone phosphate (R01015, EC 5.3.1.1). Catalysed by triosephosphate isomerase (TIM): tpiA (QWW98_02920).
* D-Glyceraldehyde 3-phosphate + Glycerone phosphate <=> D-Fructose 1,6-bisphosphate. D-Fructose 1,6-bisphosphate <=> Glycerone phosphate + D-Glyceraldehyde 3-phosphate (R01068, EC 4.1.2.13). Catalysed by fructose-bisphosphate aldolase, class II: fbaA (QWW98_10295).
* D-Fructose 1,6-bisphosphate => D-Fructose 6-phosphate. D-Fructose 1,6-bisphosphate + H2O <=> D-Fructose 6-phosphate + Orthophosphate (R00762, EC 3.1.3.11). Catalysed by fructose-1,6-bisphosphatase II: glpX (QWW98_25720).
* D-Erythrose 4-phosphate + Glycerone phosphate => Sedoheptulose 1,7-bisphosphate. Sedoheptulose 1,7-bisphosphate <=> Glycerone phosphate + D-Erythrose 4-phosphate (R01829, EC 4.1.2.13). Catalysed by fructose-bisphosphate aldolase, class II: fbaA.
* 2-Phospho-D-glycerate <=> Phosphoenolpyruvate. 2-Phospho-D-glycerate <=> Phosphoenolpyruvate + H2O (R00658, EC 4.2.1.11). Catalysed by enolase 1/2/3: eno (QWW98_25185).
* Hydrogen peroxide => Oxygen. 2 Hydrogen peroxide <=> Oxygen + 2 H2O (R00009, EC 1.11.1.6). Catalysed by catalase: QWW98_17020.
* Glycine => L-Serine. 5,10-Methylenetetrahydrofolate + Glycine + H2O <=> Tetrahydrofolate + L-Serine (R00945, EC 2.1.2.1). Catalysed by glycine hydroxymethyltransferase: glyA (QWW98_25650).
* Acetyl phosphate <=> Acetyl-CoA. Acetyl-CoA + Orthophosphate <=> CoA + Acetyl phosphate (R00230, EC 2.3.1.8). Catalysed by phosphate acetyltransferase: pta (QWW98_09955).
* Acetate => Acetyl-CoA. ATP + Acetate + CoA <=> AMP + Diphosphate + Acetyl-CoA (R00235, EC 6.2.1.1). Catalysed by acetyl-CoA synthetase: QWW98_01310.
* 5,10-Methylenetetrahydrofolate => 5-Methyltetrahydrofolate. 5-Methyltetrahydrofolate + NAD+ <=> 5,10-Methylenetetrahydrofolate + NADH + H+ (R07168, EC 1.5.1.54). Catalysed by methylenetetrahydrofolate reductase (NADH): metF (QWW98_05155).
* Citrate <=> Isocitrate (R01324, EC 4.2.1.3). Catalysed by aconitate hydratase A / 2-methylisocitrate dehydratase: acnA.
* (Z)-But-2-ene-1,2,3-tricarboxylate <=> (2S,3R)-3-Hydroxybutane-1,2,3-tricarboxylate. (2S,3R)-3-Hydroxybutane-1,2,3-tricarboxylate <=> (Z)-But-2-ene-1,2,3-tricarboxylate + H2O (R04425, EC 4.2.1.99). Catalysed by aconitate hydratase A / 2-methylisocitrate dehydratase: acnA.
* 2-Oxoglutarate => Succinyl-CoA. 2-Oxoglutarate + CoA + NAD+ <=> Succinyl-CoA + CO2 + NADH + H+ (R08549, EC 1.2.1.105). Catalysed by dihydrolipoyl dehydrogenase: lpdA.
* alpha-D-Glucose 6-phosphate <=> beta-D-Fructose 6-phosphate (R02740, EC 5.3.1.9). Catalysed by glucose-6-phosphate isomerase: pgi.
* L-Serine => Ammonia + Pyruvate. L-Serine <=> Pyruvate + Ammonia (R00220, EC 4.3.1.19). Catalysed by threonine dehydratase: ilvA (QWW98_04955).
* Formaldehyde => Formate. 2 Formaldehyde + H2O <=> Formate + Methanol (R00614, EC 1.2.98.1). Catalysed by formaldehyde dismutase / methanol dehydrogenase: mdo (QWW98_08440).

## Modules complete in this genome
* Serine biosynthesis, glycerate-3P => serine (M00020)
* Citrate cycle, first carbon oxidation, oxaloacetate => 2-oxoglutarate (M00010)
* Citrate cycle, second carbon oxidation, 2-oxoglutarate => oxaloacetate (M00011)
* Glyoxylate cycle (M00012)
* Glycolysis, core module involving three-carbon compounds (M00002)
* Pentose phosphate pathway, oxidative phase, glucose-6P => ribulose-5P (M00006)
* Glycolysis (Embden-Meyerhof pathway), glucose => pyruvate (M00001)
* Pentose phosphate pathway, non-oxidative phase, fructose-6P => ribose-5P (M00007)
* Entner-Doudoroff pathway, glucose-6P => glyceraldehyde-3P + pyruvate (M00008)
* Glycine cleavage system (M00621)
* Phosphate acetyltransferase-acetate kinase pathway, acetyl-CoA => acetate (M00579)
* CAM (Crassulacean acid metabolism), dark (M00168)
* Pyruvate oxidation, pyruvate => acetyl-CoA (M00307)
